glyphosate degradation III in an organism or community that the file does not name
Subsystem of filtered-Reactions.tbl (DriesClose/Validation-PaRMMoSaHN), a genome-scale metabolic model of an organism or community that the file does not name. It holds 6 reactions and 5 genes.

reaction | equation | compartment | EC | gene rule | PMID
diphosphate phosphohydrolase | H2O + PPi -> 2 Phosphate + H+ | cytosol | 3.6.1.1 | KDHFCO_10350 | -
Triphosphate phosphohydrolase | H2O + Triphosphate -> PPi + Phosphate + H+ | cytosol | 3.6.1.1 | KDHFCO_10350 | -
AMP:diphosphate phospho-D-ribosyltransferase | PRPP + Adenine -> PPi + H+ + AMP | cytosol | 2.4.2.7 | KDHFCO_00090 or KDHFCO_03220 or KDHFCO_05205 | -
GMP:diphosphate 5-phospho-alpha-D-ribosyltransferase | PRPP + Guanine -> PPi + H+ + GMP | cytosol | 2.4.2.7 | KDHFCO_00090 or KDHFCO_03220 or KDHFCO_05205 or KDHFCO_07060 | -
1-(5'-Phosphoribosyl)-5-amino-4-imidazolecarboxamide:pyrophosphate phosphoribosyltransferase | PRPP + 5-Amino-4-imidazolecarboxyamide -> PPi + H+ + AICAR | cytosol | 2.4.2.7 | KDHFCO_03220 | -
adenine phosphoribosyltransferase | PPi + H+ + AICAR <-> PRPP + C04051 | cytosol | 2.4.2.7 | KDHFCO_03220 | -

Genes: KDHFCO_10350, KDHFCO_00090, KDHFCO_03220, KDHFCO_05205, KDHFCO_07060